Arginine and proline metabolism in an organism or community that the file does not name
Subsystem of ModelinRefCondition (bgoli/cbmpy-dev), a genome-scale metabolic model of an organism or community that the file does not name. It holds 34 reactions.
The model file names no subsystems; reactions are grouped by the subsystem or pathway that their identifiers have in BiGG, VMH, KEGG or MetaCyc, so a group may be only a fragment of its pathway.

- 2 H+ + NADPH + L-1-Pyrroline-3-hydroxy-5-carboxylate ⇌ NADP+ + trans-4-Hydroxy-L-proline in the cytosol. L-hydroxyproline reductase (NADP) (EC 1.5.1.12, 1.5.1.2), no gene assigned.
- 2 H+ + NADH + L-1-Pyrroline-3-hydroxy-5-carboxylate ⇌ NAD+ + trans-4-Hydroxy-L-proline in the cytosol. L-hydroxyproline reductase (NAD) (EC 1.5.1.12, 1.5.1.2), no gene assigned.
- O2 + L-Proline + 2-Oxoglutarate ⇌ Succinate + CO2 + trans-4-Hydroxy-L-proline in the cytosol. L-Proline,2-oxoglutarate:oxygen oxidoreductase (4-hydroxylating) (ER) (EC 1.14.11, 1.14.11.2), no gene assigned.
- ATP + CO2 + Ammonium → ADP + 2 H+ + Carbamoyl phosphate in the cytosol. Carbamate kinase, no gene assigned.
- Carbamoyl phosphate + Ornithine ⇌ H+ + Phosphate + L-Citrulline in the cytosol. ornithine carbamoyltransferase (EC 2.1.3.3), no gene assigned.
- ATP + L-Aspartate + L-Citrulline → H+ + Diphosphate + AMP + N(omega)-(L-Arginino)succinate in the cytosol. argininosuccinate synthase (EC 6.3.4.5), no gene assigned.
- N(omega)-(L-Arginino)succinate ⇌ Fumarate + L-Arginine in the cytosol. argininosuccinate lyase (EC 4.3.2.1), no gene assigned.
- H+ + L-Arginine → CO2 + Agmatine in the cytosol. arginine decarboxylase (EC 4.1.1.19), no gene assigned.
- H2O + Agmatine → Putrescine + Urea in the cytosol. agmatinase (EC 3.5.3.11), no gene assigned.
- Putrescine + S-Adenosylmethioninamine → H+ + 5-Methylthioadenosine + Spermidine in the cytosol. spermidine synthase (EC 2.5.1.16), no gene assigned.
- Phosphate + 5-Methylthioadenosine → Adenine + 5-Methylthio-5-deoxy-D-ribose 1-phosphate in the cytosol. 5'-methylthioadenosine phosphorylase (EC 2.4.2.28), no gene assigned.
- 5-Methylthio-5-deoxy-D-ribose 1-phosphate → 5-Methylthio-5-deoxy-D-ribulose 1-phosphate in the cytosol. 5-methylthioribose-1-phosphate isomerase (EC 5.3.1.23), no gene assigned.
- H2O + 4-Guanidinobutanamide → Ammonium + 4-Guanidinobutanoate in the cytosol. amidase (EC 3.5.1.4), no gene assigned.
- 4-Guanidinobutanal + NAD+ + H2O ⇌ 4-Guanidinobutanoate + NADH + H+ in the cytosol. 4 Guanidinobutanoate (EC 1.2.1.54), no gene assigned.
- 4-Guanidinobutanoate + H2O → 4-Aminobutanoate + Urea in the cytosol. 4-Guanidinobutanoate amidinohydrolase (EC 3.5.3.7), no gene assigned.
- 4-Aminobutanoate + 2-Oxoglutarate → L-Glutamate + Succinic semialdehyde in the cytosol. 4-aminobutyrate transaminase (EC 2.6.1.19), no gene assigned.
- Acetyl-CoA + L-Glutamate → H+ + N-Acetyl-L-glutamate + CoA in the cytosol. N-acetylglutamate synthase (EC 2.3.1.1), no gene assigned.
- ATP + N-Acetyl-L-glutamate → ADP + N-Acetyl-L-glutamyl 5-phosphate in the cytosol. acetylglutamate kinase (EC 2.7.2.8), no gene assigned.
- NADP+ + Phosphate + N-Acetyl-L-glutamate 5-semialdehyde ⇌ H+ + NADPH + N-Acetyl-L-glutamyl 5-phosphate in the cytosol. N-acetyl-g-glutamyl-phosphate reductase (EC 1.2.1.38), no gene assigned.
- N2-Acetyl-L-ornithine + 2-Oxoglutarate ⇌ L-Glutamate + N-Acetyl-L-glutamate 5-semialdehyde in the cytosol. acetylornithine transaminase (EC 2.6.1.11), no gene assigned.
- ATP + L-Glutamate → ADP + L-Glutamate 5-phosphate in the cytosol. glutamate 5-kinase (EC 2.7.2.11), no gene assigned.
- H+ + NADPH + L-Glutamate 5-phosphate → NADP+ + Phosphate + L-Glutamate 5-semialdehyde in the cytosol. glutamate-5-semialdehyde dehydrogenase (EC 1.2.1.41), no gene assigned.
- L-Glutamate 5-semialdehyde → H+ + H2O + 1-Pyrroline-5-carboxylate in the cytosol. L-glutamate 5-semialdehyde dehydratase (spontaneous), no gene assigned.
- 2 H+ + NADPH + 1-Pyrroline-5-carboxylate → NADP+ + L-Proline in the cytosol. pyrroline-5-carboxylate reductase(nadph) (EC 1.5.1.2), no gene assigned.
- FAD [cytosol] + L-Proline [cytosol] → H+ [cytosol] + FADH2 [extracellular space] + 1-Pyrroline-5-carboxylate [cytosol]. Proline dehydrogenase (EC 1.5.-.-, 1.5.99.8), no gene assigned.
- NAD+ + 2 H2O + 1-Pyrroline-5-carboxylate → H+ + NADH + L-Glutamate in the cytosol. 1-pyrroline-5-carboxylate dehydrogenase (EC 1.2.1.88, 1.5.1.12), no gene assigned.
- 2 H+ + NADH + 1-Pyrroline-5-carboxylate → NAD+ + L-Proline in the cytosol. pyrroline-5-carboxylate reductase(nadh) (EC 1.5.1.2, 1.5.99.8), no gene assigned.
- NAD+ + H2O + N4-Acetylaminobutanal → 2 H+ + NADH + 4-Acetamidobutanoate in the cytosol. N4-Acetylaminobutanal_NAD+ oxidoreductase (EC 1.2.1.3), no gene assigned.
- 2-Oxoglutarate + Ornithine → L-Glutamate + L-Glutamate 5-semialdehyde in the cytosol. ornithine transaminase (EC 2.6.1.13), no gene assigned.
- NAD+ + H2O + 4-Aminobutanal → 2 H+ + NADH + 4-Aminobutanoate in the cytosol. Aminobutyraldehyde dehydrogenase (EC 1.2.1.-, 1.2.1.19, 1.2.1.3), no gene assigned.
- H+ + S-Adenosyl-L-methionine → CO2 + S-Adenosylmethioninamine in the cytosol. adenosylmethionine decarboxylase (EC 4.1.1.50), no gene assigned.
- 2 ATP + H2O + Bicarbonate + L-Glutamine → 2 ADP + 2 H+ + Phosphate + L-Glutamate + Carbamoyl phosphate in the cytosol. carbamoyl-phosphate synthase (glutamine-hydrolysing) (EC 6.3.5.5), no gene assigned.
- NAD+ + 2 H2O + L-1-Pyrroline-3-hydroxy-5-carboxylate → H+ + NADH + L-erythro-4-Hydroxyglutamate in the cytosol. L-1-pyrroline-3-hydroxy-5-carboxylate dehydrogenase (EC 1.2.1.88, 1.5.1, 1.5.1.12), no gene assigned.
- 2-Oxoglutarate + L-erythro-4-Hydroxyglutamate → L-Glutamate + 4-Hydroxy-2-oxoglutarate in the cytosol. L-erythro-4-Hydroxyglutamate_2-oxoglutarate aminotransferase (EC 2.6.1.23), no gene assigned.